One subsystem of Path2Models BMID000000141927, a genome-scale metabolic model of Leuconostoc mesenteroides subsp. mesenteroides J18: 2 reactions and 2 genes.
The model assigns no subsystems; reactions are grouped by the KEGG pathway of their KEGG reaction, so a group may be only a fragment of its pathway. Arrows are two-way because the pipeline did not curate directions.

reaction | equation | compartment | EC | gene rule | PMID
1-hydroxymethylnaphthalene:NAD+ oxidoreductase | H(+) + NADH(2-) + 1-naphthaldehyde ⇌ (1-naphthyl)methanol + NAD(+) | intracellular | 1.1.1.1 | MI1_00600 or MI1_08370 | -
(2-naphthyl)methanol:NAD+ oxidoreductase | H(+) + NADH(2-) + 2-naphthaldehyde ⇌ (2-naphthyl)methanol + NAD(+) | intracellular | 1.1.1.1, 1.1.1.90 | MI1_00600 or MI1_08370 | -

Genes: MI1_00600, MI1_08370

Subsystem: Naphthalene degradation